Phenylalanine metabolism in Anaerotruncus sp. CAG:528
Subsystem of 1262700.0 (lanl/friendlyNets), a genome-scale metabolic model of Anaerotruncus sp. CAG:528. It holds 3 reactions and 8 genes.
The model file names no subsystems; reactions are grouped by the subsystem or pathway that their identifiers have in BiGG, VMH, KEGG or MetaCyc, so a group may be only a fragment of its pathway.

- NAD + CoA + Acetaldehyde ⇌ NADH + Acetyl-CoA + H+ in the cytosol. acetaldehyde:NAD+ oxidoreductase (CoA-acetylating) (EC 1.2.1.10), encoded by CDA12915.1 or CDA12164.1 or CDA12103.1 or CDA12507.1.
- Pyruvate + Acetaldehyde ⇌ 4-Hydroxy-2-oxovalerate in the cytosol. 4-hydroxy-2-oxopentanoate pyruvate-lyase (acetaldehyde-forming) (EC 4.1.3.39), encoded by CDA11869.1.
- 2-Oxoglutarate + L-Phenylalanine ⇌ Phenylpyruvate + L-Glutamate in the cytosol. L-Phenylalanine:2-oxoglutarate aminotransferase (EC 2.6.1.1, 2.6.1.5, 2.6.1.57), encoded by CDA12589.1 or CDA11962.1 or CDA12754.1.